A KEGG organism pathway
Organism: Fuerstiella marisgermanici (Prokaryotes > Bacteria > Planctomycetota > Fuerstiella) (part 1 of 7)
The steps and any description are KEGG's general ones. This genome's genes are matched to them by orthology.

Reaction sequence 1
1. Acetyl-[acyl-carrier protein] + Malonyl-[acyl-carrier protein] <=> Acetoacetyl-[acp]. Acetyl-[acyl-carrier protein] + Malonyl-[acyl-carrier protein] <=> Acetoacetyl-[acp] + CO2 + Acyl-carrier protein (R04355, EC 2.3.1.179, 2.3.1.41). Catalysed by 3-oxoacyl-[acyl-carrier-protein] synthase I: Fuma_03991; 3-oxoacyl-[acyl-carrier-protein] synthase II: kasB (Fuma_00706), fabF_1 (Fuma_02156), fabF_2 (Fuma_03389), fabF_3 (Fuma_03530), fabF_4 (Fuma_03820), fabF_5 (Fuma_04765), fabF_6 (Fuma_05786).
2. Acetoacetyl-[acp] <=> (3R)-3-Hydroxybutanoyl-[acyl-carrier protein]. (3R)-3-Hydroxybutanoyl-[acyl-carrier protein] + NADP+ <=> Acetoacetyl-[acp] + NADPH + H+ (R04533, EC 1.1.1.100). Catalysed by 3-oxoacyl-[acyl-carrier protein] reductase: fabG_1 (Fuma_00343), fabG_2 (Fuma_01426), fabG_4 (Fuma_02153), fabG_6 (Fuma_03273), fabG_9 (Fuma_05930).
3. (3R)-3-Hydroxybutanoyl-[acyl-carrier protein] <=> But-2-enoyl-[acyl-carrier protein]. (3R)-3-Hydroxybutanoyl-[acyl-carrier protein] <=> But-2-enoyl-[acyl-carrier protein] + H2O (R04428, EC 4.2.1.59). Catalysed by 3-hydroxyacyl-[acyl-carrier-protein] dehydratase: fabZ_1 (Fuma_00410), fabZ_2 (Fuma_02152), fabZ_3 (Fuma_02155), fabZ_4 (Fuma_05086).
4. But-2-enoyl-[acyl-carrier protein] <=> Butyryl-[acp]. Butyryl-[acp] + NAD+ <=> But-2-enoyl-[acyl-carrier protein] + NADH + H+ (R04429, EC 1.3.1.9). Catalysed by enoyl-[acyl-carrier protein] reductase I: fabI_1 (Fuma_04082), fabI_2 (Fuma_05045). Alternatively: Butyryl-[acp] + NADP+ <=> But-2-enoyl-[acyl-carrier protein] + NADPH + H+ (R04430, EC 1.3.1.10). Catalysed by enoyl-[acyl-carrier protein] reductase I: fabI_1, fabI_2.
5. Butyryl-[acp] + Malonyl-[acyl-carrier protein] <=> 3-Oxohexanoyl-[acp]. Butyryl-[acp] + Malonyl-[acyl-carrier protein] <=> 3-Oxohexanoyl-[acp] + CO2 + Acyl-carrier protein (R04952, EC 2.3.1.179, 2.3.1.41). Catalysed by 3-oxoacyl-[acyl-carrier-protein] synthase I: Fuma_03991; 3-oxoacyl-[acyl-carrier-protein] synthase II: kasB, fabF_1, fabF_2, fabF_3, fabF_4, fabF_5, fabF_6.
6. 3-Oxohexanoyl-[acp] <=> (3R)-3-Hydroxyhexanoyl-[acyl-carrier protein]. (3R)-3-Hydroxyhexanoyl-[acyl-carrier protein] + NADP+ <=> 3-Oxohexanoyl-[acp] + NADPH + H+ (R04953, EC 1.1.1.100). Catalysed by 3-oxoacyl-[acyl-carrier protein] reductase: fabG_1, fabG_2, fabG_4, fabG_6, fabG_9.
7. (3R)-3-Hydroxyhexanoyl-[acyl-carrier protein] <=> trans-Hex-2-enoyl-[acp]. (3R)-3-Hydroxyhexanoyl-[acyl-carrier protein] <=> trans-Hex-2-enoyl-[acp] + H2O (R04954, EC 4.2.1.59). Catalysed by 3-hydroxyacyl-[acyl-carrier-protein] dehydratase: fabZ_1, fabZ_2, fabZ_3, fabZ_4.
8. trans-Hex-2-enoyl-[acp] <=> Hexanoyl-[acp]. Hexanoyl-[acp] + NAD+ <=> trans-Hex-2-enoyl-[acp] + NADH + H+ (R04955, EC 1.3.1.9). Catalysed by enoyl-[acyl-carrier protein] reductase I: fabI_1, fabI_2. Alternatively: Hexanoyl-[acp] + NADP+ <=> trans-Hex-2-enoyl-[acp] + NADPH + H+ (R04956, EC 1.3.1.10). Catalysed by enoyl-[acyl-carrier protein] reductase I: fabI_1, fabI_2.
9. Hexanoyl-[acp] + Malonyl-[acyl-carrier protein] <=> 3-Oxooctanoyl-[acp]. Hexanoyl-[acp] + Malonyl-[acyl-carrier protein] <=> 3-Oxooctanoyl-[acp] + CO2 + Acyl-carrier protein (R04957, EC 2.3.1.179, 2.3.1.41). Catalysed by 3-oxoacyl-[acyl-carrier-protein] synthase I: Fuma_03991; 3-oxoacyl-[acyl-carrier-protein] synthase II: kasB, fabF_1, fabF_2, fabF_3, fabF_4, fabF_5, fabF_6.
10. 3-Oxooctanoyl-[acp] <=> (3R)-3-Hydroxyoctanoyl-[acyl-carrier protein]. (3R)-3-Hydroxyoctanoyl-[acyl-carrier protein] + NADP+ <=> 3-Oxooctanoyl-[acp] + NADPH + H+ (R04536, EC 1.1.1.100). Catalysed by 3-oxoacyl-[acyl-carrier protein] reductase: fabG_1, fabG_2, fabG_4, fabG_6, fabG_9.
11. (3R)-3-Hydroxyoctanoyl-[acyl-carrier protein] <=> trans-Oct-2-enoyl-[acp]. (3R)-3-Hydroxyoctanoyl-[acyl-carrier protein] <=> trans-Oct-2-enoyl-[acp] + H2O (R04537, EC 4.2.1.59). Catalysed by 3-hydroxyacyl-[acyl-carrier-protein] dehydratase: fabZ_1, fabZ_2, fabZ_3, fabZ_4.
12. trans-Oct-2-enoyl-[acp] <=> Octanoyl-[acp]. Octanoyl-[acp] + NAD+ <=> trans-Oct-2-enoyl-[acp] + NADH + H+ (R04958, EC 1.3.1.9). Catalysed by enoyl-[acyl-carrier protein] reductase I: fabI_1, fabI_2. Alternatively: Octanoyl-[acp] + NADP+ <=> trans-Oct-2-enoyl-[acp] + NADPH + H+ (R04959, EC 1.3.1.10). Catalysed by enoyl-[acyl-carrier protein] reductase I: fabI_1, fabI_2.
13. Octanoyl-[acp] + Malonyl-[acyl-carrier protein] <=> 3-Oxodecanoyl-[acp]. Octanoyl-[acp] + Malonyl-[acyl-carrier protein] <=> 3-Oxodecanoyl-[acp] + CO2 + Acyl-carrier protein (R04960, EC 2.3.1.179, 2.3.1.41). Catalysed by 3-oxoacyl-[acyl-carrier-protein] synthase I: Fuma_03991; 3-oxoacyl-[acyl-carrier-protein] synthase II: kasB, fabF_1, fabF_2, fabF_3, fabF_4, fabF_5, fabF_6.
14. 3-Oxodecanoyl-[acp] <=> (3R)-3-Hydroxydecanoyl-[acyl-carrier protein]. (3R)-3-Hydroxydecanoyl-[acyl-carrier protein] + NADP+ <=> 3-Oxodecanoyl-[acp] + NADPH (R04534, EC 1.1.1.100). Catalysed by 3-oxoacyl-[acyl-carrier protein] reductase: fabG_1, fabG_2, fabG_4, fabG_6, fabG_9.
15. (3R)-3-Hydroxydecanoyl-[acyl-carrier protein] <=> trans-Dec-2-enoyl-[acp]. (3R)-3-Hydroxydecanoyl-[acyl-carrier protein] <=> trans-Dec-2-enoyl-[acp] + H2O (R04535, EC 4.2.1.59). Catalysed by 3-hydroxyacyl-[acyl-carrier-protein] dehydratase: fabZ_1, fabZ_2, fabZ_3, fabZ_4.
16. trans-Dec-2-enoyl-[acp] <=> Decanoyl-[acp]. Decanoyl-[acp] + NAD+ <=> trans-Dec-2-enoyl-[acp] + NADH + H+ (R04961, EC 1.3.1.9). Catalysed by enoyl-[acyl-carrier protein] reductase I: fabI_1, fabI_2. Alternatively: Decanoyl-[acp] + NADP+ <=> trans-Dec-2-enoyl-[acp] + NADPH + H+ (R04962, EC 1.3.1.10). Catalysed by enoyl-[acyl-carrier protein] reductase I: fabI_1, fabI_2.
17. Decanoyl-[acp] + Malonyl-[acyl-carrier protein] <=> 3-Oxododecanoyl-[acp]. Decanoyl-[acp] + Malonyl-[acyl-carrier protein] <=> 3-Oxododecanoyl-[acp] + CO2 + Acyl-carrier protein (R04963, EC 2.3.1.179, 2.3.1.41). Catalysed by 3-oxoacyl-[acyl-carrier-protein] synthase I: Fuma_03991; 3-oxoacyl-[acyl-carrier-protein] synthase II: kasB, fabF_1, fabF_2, fabF_3, fabF_4, fabF_5, fabF_6.
18. 3-Oxododecanoyl-[acp] <=> (3R)-3-Hydroxydodecanoyl-[acyl-carrier protein]. (3R)-3-Hydroxydodecanoyl-[acyl-carrier protein] + NADP+ <=> 3-Oxododecanoyl-[acp] + NADPH + H+ (R04964, EC 1.1.1.100). Catalysed by 3-oxoacyl-[acyl-carrier protein] reductase: fabG_1, fabG_2, fabG_4, fabG_6, fabG_9.
19. (3R)-3-Hydroxydodecanoyl-[acyl-carrier protein] <=> trans-Dodec-2-enoyl-[acp]. (3R)-3-Hydroxydodecanoyl-[acyl-carrier protein] <=> trans-Dodec-2-enoyl-[acp] + H2O (R04965, EC 4.2.1.59). Catalysed by 3-hydroxyacyl-[acyl-carrier-protein] dehydratase: fabZ_1, fabZ_2, fabZ_3, fabZ_4.
20. trans-Dodec-2-enoyl-[acp] <=> Dodecanoyl-[acyl-carrier protein]. Dodecanoyl-[acyl-carrier protein] + NAD+ <=> trans-Dodec-2-enoyl-[acp] + NADH + H+ (R04724, EC 1.3.1.9). Catalysed by enoyl-[acyl-carrier protein] reductase I: fabI_1, fabI_2. Alternatively: Dodecanoyl-[acyl-carrier protein] + NADP+ <=> trans-Dodec-2-enoyl-[acp] + NADPH + H+ (R04725, EC 1.3.1.10). Catalysed by enoyl-[acyl-carrier protein] reductase I: fabI_1, fabI_2.
21. Dodecanoyl-[acyl-carrier protein] + Malonyl-[acyl-carrier protein] <=> 3-Oxotetradecanoyl-[acp]. Dodecanoyl-[acyl-carrier protein] + Malonyl-[acyl-carrier protein] <=> 3-Oxotetradecanoyl-[acp] + CO2 + Acyl-carrier protein (R04726, EC 2.3.1.179, 2.3.1.41). Catalysed by 3-oxoacyl-[acyl-carrier-protein] synthase I: Fuma_03991; 3-oxoacyl-[acyl-carrier-protein] synthase II: kasB, fabF_1, fabF_2, fabF_3, fabF_4, fabF_5, fabF_6.
22. 3-Oxotetradecanoyl-[acp] <=> (3R)-3-Hydroxytetradecanoyl-[acyl-carrier protein]. (3R)-3-Hydroxytetradecanoyl-[acyl-carrier protein] + NADP+ <=> 3-Oxotetradecanoyl-[acp] + NADPH + H+ (R04566, EC 1.1.1.100). Catalysed by 3-oxoacyl-[acyl-carrier protein] reductase: fabG_1, fabG_2, fabG_4, fabG_6, fabG_9.
23. (3R)-3-Hydroxytetradecanoyl-[acyl-carrier protein] <=> trans-Tetradec-2-enoyl-[acp]. (3R)-3-Hydroxytetradecanoyl-[acyl-carrier protein] <=> trans-Tetradec-2-enoyl-[acp] + H2O (R04568, EC 4.2.1.59). Catalysed by 3-hydroxyacyl-[acyl-carrier-protein] dehydratase: fabZ_1, fabZ_2, fabZ_3, fabZ_4.
24. trans-Tetradec-2-enoyl-[acp] <=> Tetradecanoyl-[acp]. Tetradecanoyl-[acp] + NAD+ <=> trans-Tetradec-2-enoyl-[acp] + NADH + H+ (R04966, EC 1.3.1.9). Catalysed by enoyl-[acyl-carrier protein] reductase I: fabI_1, fabI_2. Alternatively: Tetradecanoyl-[acp] + NADP+ <=> trans-Tetradec-2-enoyl-[acp] + NADPH + H+ (R04967, EC 1.3.1.10). Catalysed by enoyl-[acyl-carrier protein] reductase I: fabI_1, fabI_2.
25. Tetradecanoyl-[acp] + Malonyl-[acyl-carrier protein] <=> 3-Oxohexadecanoyl-[acp]. Tetradecanoyl-[acp] + Malonyl-[acyl-carrier protein] <=> 3-Oxohexadecanoyl-[acp] + CO2 + Acyl-carrier protein (R04968, EC 2.3.1.179, 2.3.1.41). Catalysed by 3-oxoacyl-[acyl-carrier-protein] synthase I: Fuma_03991; 3-oxoacyl-[acyl-carrier-protein] synthase II: kasB, fabF_1, fabF_2, fabF_3, fabF_4, fabF_5, fabF_6.
26. 3-Oxohexadecanoyl-[acp] <=> (3R)-3-Hydroxypalmitoyl-[acyl-carrier protein]. (3R)-3-Hydroxypalmitoyl-[acyl-carrier protein] + NADP+ <=> 3-Oxohexadecanoyl-[acp] + NADPH + H+ (R04543, EC 1.1.1.100). Catalysed by 3-oxoacyl-[acyl-carrier protein] reductase: fabG_1, fabG_2, fabG_4, fabG_6, fabG_9.
27. (3R)-3-Hydroxypalmitoyl-[acyl-carrier protein] <=> trans-Hexadec-2-enoyl-[acp]. (3R)-3-Hydroxypalmitoyl-[acyl-carrier protein] <=> trans-Hexadec-2-enoyl-[acp] + H2O (R04544, EC 4.2.1.59). Catalysed by 3-hydroxyacyl-[acyl-carrier-protein] dehydratase: fabZ_1, fabZ_2, fabZ_3, fabZ_4.
28. trans-Hexadec-2-enoyl-[acp] <=> Hexadecanoyl-[acp]. Hexadecanoyl-[acp] + NAD+ <=> trans-Hexadec-2-enoyl-[acp] + NADH + H+ (R04969, EC 1.3.1.9). Catalysed by enoyl-[acyl-carrier protein] reductase I: fabI_1, fabI_2. Alternatively: Hexadecanoyl-[acp] + NADP+ <=> trans-Hexadec-2-enoyl-[acp] + NADPH + H+ (R04970, EC 1.3.1.10). Catalysed by enoyl-[acyl-carrier protein] reductase I: fabI_1, fabI_2.

Reaction sequence 2
1. Acetyl-CoA + Oxaloacetate <=> Citrate. Citrate + CoA <=> Acetyl-CoA + H2O + Oxaloacetate (R00351, EC 2.3.3.1, 2.3.3.5). Catalysed by citrate synthase: gltA (Fuma_00955); 2-methylcitrate synthase: prpC (Fuma_04387).
2. Citrate <=> Isocitrate. Citrate <=> cis-Aconitate + H2O (R01325, EC 4.2.1.3). Catalysed by aconitate hydratase: acn (Fuma_00757). Then: Isocitrate <=> cis-Aconitate + H2O (R01900, EC 4.2.1.3). Catalysed by aconitate hydratase: acn. Alternatively: Citrate <=> Isocitrate (R01324, EC 4.2.1.3). Catalysed by aconitate hydratase: acn.
3. Isocitrate <=> 2-Oxoglutarate. Isocitrate + NADP+ <=> Oxalosuccinate + NADPH + H+ (R01899, EC 1.1.1.42). Catalysed by isocitrate dehydrogenase: icd (Fuma_04626). Then: Oxalosuccinate <=> 2-Oxoglutarate + CO2 (R00268, EC 1.1.1.42). Catalysed by isocitrate dehydrogenase: icd. Alternatively: Isocitrate + NADP+ <=> 2-Oxoglutarate + CO2 + NADPH + H+ (R00267, EC 1.1.1.42). Catalysed by isocitrate dehydrogenase: icd.
4. 2-Oxoglutarate + Enzyme N6-(lipoyl)lysine => [Dihydrolipoyllysine-residue succinyltransferase] S-succinyldihydrolipoyllysine. 2-Oxoglutarate + Thiamin diphosphate <=> 3-Carboxy-1-hydroxypropyl-ThPP + CO2 (R00621, EC 1.2.4.2). Catalysed by 2-oxoglutarate dehydrogenase E1 component: sucA (Fuma_06676). Then: 3-Carboxy-1-hydroxypropyl-ThPP + Enzyme N6-(lipoyl)lysine <=> [Dihydrolipoyllysine-residue succinyltransferase] S-succinyldihydrolipoyllysine + Thiamin diphosphate (R03316, EC 1.2.4.2). Catalysed by 2-oxoglutarate dehydrogenase E1 component: sucA. Alternatively: 2-Oxoglutarate + Enzyme N6-(lipoyl)lysine <=> [Dihydrolipoyllysine-residue succinyltransferase] S-succinyldihydrolipoyllysine + CO2 (R01700, EC 1.2.4.2). Catalysed by 2-oxoglutarate dehydrogenase E1 component: sucA.
5. [Dihydrolipoyllysine-residue succinyltransferase] S-succinyldihydrolipoyllysine => Succinyl-CoA + Enzyme N6-(dihydrolipoyl)lysine. Succinyl-CoA + Enzyme N6-(dihydrolipoyl)lysine <=> CoA + [Dihydrolipoyllysine-residue succinyltransferase] S-succinyldihydrolipoyllysine (R02570, EC 2.3.1.61). Catalysed by 2-oxoglutarate dehydrogenase E2 component (dihydrolipoamide succinyltransferase): sucB (Fuma_06675).
6. Enzyme N6-(dihydrolipoyl)lysine <=> Enzyme N6-(lipoyl)lysine. Enzyme N6-(dihydrolipoyl)lysine + NAD+ <=> Enzyme N6-(lipoyl)lysine + NADH + H+ (R07618, EC 1.8.1.4). Catalysed by dihydrolipoyl dehydrogenase: lpdA (Fuma_00597), Fuma_06674.
Alternative to steps 4-5: 2-Oxoglutarate <=> Succinyl-CoA. 2 Reduced ferredoxin + Succinyl-CoA + CO2 + 2 H+ <=> 2 Oxidized ferredoxin + 2-Oxoglutarate + CoA (R01197, EC 1.2.7.11, 1.2.7.3). Catalysed by 2-oxoglutarate/2-oxoacid ferredoxin oxidoreductase subunit alpha: korA (Fuma_06668); 2-oxoglutarate/2-oxoacid ferredoxin oxidoreductase subunit beta: korB (Fuma_06669).
7. Succinyl-CoA <=> Succinate. ATP + Succinate + CoA <=> ADP + Orthophosphate + Succinyl-CoA (R00405, EC 6.2.1.5). Catalysed by succinyl-CoA synthetase alpha subunit: sucD_3 (Fuma_05934); succinyl-CoA synthetase beta subunit: sucC (Fuma_05935).
8. Succinate <=> Fumarate. Quinone + Succinate <=> Hydroquinone + Fumarate (R02164, EC 1.3.5.1). Catalysed by succinate dehydrogenase flavoprotein subunit: frdA_1 (Fuma_00166), frdA_2 (Fuma_04582); succinate dehydrogenase iron-sulfur subunit: frdB_1 (Fuma_00165), frdB_2 (Fuma_04581); succinate dehydrogenase cytochrome b subunit: Fuma_00167, Fuma_04583.
9. Fumarate <=> (S)-Malate. (S)-Malate <=> Fumarate + H2O (R01082, EC 4.2.1.2). Catalysed by fumarate hydratase, class II: fumC (Fuma_04666).
10. (S)-Malate <=> Oxaloacetate. (S)-Malate + NAD+ <=> Oxaloacetate + NADH + H+ (R00342, EC 1.1.1.37). Catalysed by malate dehydrogenase: mdh_1 (Fuma_01502).

Reaction sequence 3
1. Pyruvate <=> (S)-2-Acetolactate. (S)-2-Acetolactate + CO2 <=> 2 Pyruvate (R00226, EC 2.2.1.6). Catalysed by acetolactate synthase I/II/III large subunit: ilvB (Fuma_02390); acetolactate synthase I/III small subunit: ilvH (Fuma_04212).
2. (S)-2-Acetolactate <=> 3-Hydroxy-3-methyl-2-oxobutanoic acid (R05071, EC 1.1.1.86). Catalysed by ketol-acid reductoisomerase: ilvC (Fuma_04211).
3. 3-Hydroxy-3-methyl-2-oxobutanoic acid => (R)-2,3-Dihydroxy-3-methylbutanoate. (R)-2,3-Dihydroxy-3-methylbutanoate + NADP+ <=> 3-Hydroxy-3-methyl-2-oxobutanoic acid + NADPH + H+ (R04440, EC 1.1.1.86). Catalysed by ketol-acid reductoisomerase: ilvC.
Alternative to steps 2-3: (S)-2-Acetolactate => (R)-2,3-Dihydroxy-3-methylbutanoate. (R)-2,3-Dihydroxy-3-methylbutanoate + NADP+ <=> (S)-2-Acetolactate + NADPH + H+ (R04439, EC 1.1.1.86). Catalysed by ketol-acid reductoisomerase: ilvC.
4. (R)-2,3-Dihydroxy-3-methylbutanoate <=> 3-Methyl-2-oxobutanoic acid. (R)-2,3-Dihydroxy-3-methylbutanoate <=> 3-Methyl-2-oxobutanoic acid + H2O (R04441, EC 4.2.1.9). Catalysed by dihydroxy-acid dehydratase: ilvD_1 (Fuma_02396), ilvD_2 (Fuma_05832).
5. 3-Methyl-2-oxobutanoic acid <=> L-Valine. L-Valine + 2-Oxoglutarate <=> 3-Methyl-2-oxobutanoic acid + L-Glutamate (R01214, EC 2.6.1.42). Catalysed by branched-chain amino acid aminotransferase: ilvE_1 (Fuma_00040), dat_1 (Fuma_00862), dat_2 (Fuma_00866), ilvE_2 (Fuma_05802).
6. New starting compound: 2-Oxobutanoate <=> (S)-2-Aceto-2-hydroxybutanoate. Pyruvate + 2-Oxobutanoate <=> (S)-2-Aceto-2-hydroxybutanoate + CO2 (R08648, EC 2.2.1.6). Catalysed by acetolactate synthase I/II/III large subunit: ilvB; acetolactate synthase I/III small subunit: ilvH.
7. (S)-2-Aceto-2-hydroxybutanoate <=> (R)-3-Hydroxy-3-methyl-2-oxopentanoate (R05069, EC 1.1.1.86). Catalysed by ketol-acid reductoisomerase: ilvC.
8. (R)-3-Hydroxy-3-methyl-2-oxopentanoate => (R)-2,3-Dihydroxy-3-methylpentanoate. (R)-2,3-Dihydroxy-3-methylpentanoate + NADP+ <=> (R)-3-Hydroxy-3-methyl-2-oxopentanoate + NADPH + H+ (R05068, EC 1.1.1.86). Catalysed by ketol-acid reductoisomerase: ilvC.
9. (R)-2,3-Dihydroxy-3-methylpentanoate <=> (S)-3-Methyl-2-oxopentanoic acid. (R)-2,3-Dihydroxy-3-methylpentanoate <=> (S)-3-Methyl-2-oxopentanoic acid + H2O (R05070, EC 4.2.1.9). Catalysed by dihydroxy-acid dehydratase: ilvD_1, ilvD_2.
10. (S)-3-Methyl-2-oxopentanoic acid <=> L-Isoleucine. L-Isoleucine + 2-Oxoglutarate <=> (S)-3-Methyl-2-oxopentanoic acid + L-Glutamate (R02199, EC 2.6.1.42). Catalysed by branched-chain amino acid aminotransferase: ilvE_1, dat_1, dat_2, ilvE_2.

Reaction sequence 4
1. 5-Phospho-alpha-D-ribose 1-diphosphate + L-Glutamine <=> 5-Phosphoribosylamine. 5-Phosphoribosylamine + Diphosphate + L-Glutamate <=> L-Glutamine + 5-Phospho-alpha-D-ribose 1-diphosphate + H2O (R01072, EC 2.4.2.14). Catalysed by amidophosphoribosyltransferase: purF (Fuma_04785).
2. 5-Phosphoribosylamine <=> 5'-Phosphoribosylglycinamide. ATP + 5-Phosphoribosylamine + Glycine <=> ADP + Orthophosphate + 5'-Phosphoribosylglycinamide (R04144, EC 6.3.4.13). Catalysed by phosphoribosylamine---glycine ligase: purD (Fuma_00627).
3. 5'-Phosphoribosylglycinamide <=> 5'-Phosphoribosyl-N-formylglycinamide. 10-Formyltetrahydrofolate + 5'-Phosphoribosylglycinamide <=> Tetrahydrofolate + 5'-Phosphoribosyl-N-formylglycinamide (R04325, EC 2.1.2.2). Catalysed by phosphoribosylglycinamide formyltransferase 1: purN (Fuma_03414).
4. 5'-Phosphoribosyl-N-formylglycinamide <=> 2-(Formamido)-N1-(5'-phosphoribosyl)acetamidine. ATP + 5'-Phosphoribosyl-N-formylglycinamide + L-Glutamine + H2O <=> ADP + Orthophosphate + 2-(Formamido)-N1-(5'-phosphoribosyl)acetamidine + L-Glutamate (R04463, EC 6.3.5.3). Catalysed by phosphoribosylformylglycinamidine synthase subunit PurQ / glutaminase: purL_1 (Fuma_04735); phosphoribosylformylglycinamidine synthase subunit PurSL: purL_2 (Fuma_05183).
5. 2-(Formamido)-N1-(5'-phosphoribosyl)acetamidine <=> Aminoimidazole ribotide. ATP + 2-(Formamido)-N1-(5'-phosphoribosyl)acetamidine <=> ADP + Orthophosphate + Aminoimidazole ribotide (R04208, EC 6.3.3.1). Catalysed by phosphoribosylformylglycinamidine cyclo-ligase: purM (Fuma_02723).
6. Aminoimidazole ribotide <=> 5-Carboxyamino-1-(5-phospho-D-ribosyl)imidazole. ATP + Aminoimidazole ribotide + HCO3- <=> ADP + Orthophosphate + 5-Carboxyamino-1-(5-phospho-D-ribosyl)imidazole (R07404, EC 6.3.4.18). Catalysed by 5-(carboxyamino)imidazole ribonucleotide synthase: purK (Fuma_05616).
7. 5-Carboxyamino-1-(5-phospho-D-ribosyl)imidazole <=> 1-(5-Phospho-D-ribosyl)-5-amino-4-imidazolecarboxylate (R07405, EC 5.4.99.18). Catalysed by 5-(carboxyamino)imidazole ribonucleotide mutase: purE (Fuma_05617).
8. 1-(5-Phospho-D-ribosyl)-5-amino-4-imidazolecarboxylate <=> 1-(5'-Phosphoribosyl)-5-amino-4-(N-succinocarboxamide)-imidazole. ATP + 1-(5-Phospho-D-ribosyl)-5-amino-4-imidazolecarboxylate + L-Aspartate <=> ADP + Orthophosphate + 1-(5'-Phosphoribosyl)-5-amino-4-(N-succinocarboxamide)-imidazole (R04591, EC 6.3.2.6). Catalysed by phosphoribosylaminoimidazole-succinocarboxamide synthase: purC (Fuma_04642).
9. 1-(5'-Phosphoribosyl)-5-amino-4-(N-succinocarboxamide)-imidazole <=> 1-(5'-Phosphoribosyl)-5-amino-4-imidazolecarboxamide. 1-(5'-Phosphoribosyl)-5-amino-4-(N-succinocarboxamide)-imidazole <=> Fumarate + 1-(5'-Phosphoribosyl)-5-amino-4-imidazolecarboxamide (R04559, EC 4.3.2.2). Catalysed by adenylosuccinate lyase: purB (Fuma_01567).
10. 1-(5'-Phosphoribosyl)-5-amino-4-imidazolecarboxamide <=> 1-(5'-Phosphoribosyl)-5-formamido-4-imidazolecarboxamide. 10-Formyltetrahydrofolate + 1-(5'-Phosphoribosyl)-5-amino-4-imidazolecarboxamide <=> Tetrahydrofolate + 1-(5'-Phosphoribosyl)-5-formamido-4-imidazolecarboxamide (R04560, EC 2.1.2.3). Catalysed by phosphoribosylaminoimidazolecarboxamide formyltransferase / IMP cyclohydrolase: purH (Fuma_04775).
11. 1-(5'-Phosphoribosyl)-5-formamido-4-imidazolecarboxamide <=> IMP. IMP + H2O <=> 1-(5'-Phosphoribosyl)-5-formamido-4-imidazolecarboxamide (R01127, EC 3.5.4.10). Catalysed by phosphoribosylaminoimidazolecarboxamide formyltransferase / IMP cyclohydrolase: purH.

Reaction sequence 5
1. alpha-D-Glucose <=> alpha-D-Glucose 6-phosphate. ATP + alpha-D-Glucose <=> ADP + alpha-D-Glucose 6-phosphate (R01786, EC 2.7.1.2). Catalysed by glucokinase: glcK_1 (Fuma_00449), glcK_2 (Fuma_04799).
2. alpha-D-Glucose 6-phosphate <=> D-Fructose 6-phosphate (R13199, EC 5.3.1.9). Catalysed by glucose-6-phosphate isomerase: pgi (Fuma_01977).
3. D-Fructose 6-phosphate <=> D-Fructose 1,6-bisphosphate. ATP + D-Fructose 6-phosphate <=> ADP + D-Fructose 1,6-bisphosphate (R00756, EC 2.7.1.11). Catalysed by ATP-dependent phosphofructokinase / diphosphate-dependent phosphofructokinase: pfkA_1 (Fuma_03814), pfkA_2 (Fuma_03825).
4. D-Fructose 1,6-bisphosphate <=> Glycerone phosphate + D-Glyceraldehyde 3-phosphate (R01068, EC 4.1.2.13). Catalysed by fructose-bisphosphate aldolase, class II: fba (Fuma_06464); fructose-bisphosphate aldolase, class I: fbaB (Fuma_04579).
5. Glycerone phosphate <=> D-Glyceraldehyde 3-phosphate. D-Glyceraldehyde 3-phosphate <=> Glycerone phosphate (R01015, EC 5.3.1.1). Catalysed by triosephosphate isomerase (TIM): pgk_tpi (Fuma_00187).
6. D-Glyceraldehyde 3-phosphate <=> 3-Phospho-D-glyceroyl phosphate. D-Glyceraldehyde 3-phosphate + Orthophosphate + NAD+ <=> 3-Phospho-D-glyceroyl phosphate + NADH + H+ (R01061, EC 1.2.1.12). Catalysed by glyceraldehyde 3-phosphate dehydrogenase (phosphorylating): gapA (Fuma_01230).
7. 3-Phospho-D-glyceroyl phosphate <=> 3-Phospho-D-glycerate. ATP + 3-Phospho-D-glycerate <=> ADP + 3-Phospho-D-glyceroyl phosphate (R01512, EC 2.7.2.3). Catalysed by phosphoglycerate kinase: pgk (Fuma_03819).
8. 3-Phospho-D-glycerate <=> 2-Phospho-D-glycerate. 2-Phospho-D-glycerate <=> 3-Phospho-D-glycerate (R01518, EC 5.4.2.12). Catalysed by 2,3-bisphosphoglycerate-independent phosphoglycerate mutase: Fuma_04319, Fuma_04763.
9. 2-Phospho-D-glycerate <=> Phosphoenolpyruvate. 2-Phospho-D-glycerate <=> Phosphoenolpyruvate + H2O (R00658, EC 4.2.1.11). Catalysed by enolase 1/2/3: eno (Fuma_04773).
10. Phosphoenolpyruvate <=> Pyruvate. ATP + Pyruvate <=> ADP + Phosphoenolpyruvate (R00200, EC 2.7.1.40). Catalysed by pyruvate kinase: pyk (Fuma_03724).

Reaction sequence 6
1. D-Glyceraldehyde 3-phosphate + Pyruvate <=> 1-Deoxy-D-xylulose 5-phosphate. Pyruvate + D-Glyceraldehyde 3-phosphate <=> 1-Deoxy-D-xylulose 5-phosphate + CO2 (R05636, EC 2.2.1.7). Catalysed by 1-deoxy-D-xylulose-5-phosphate synthase: dxs (Fuma_05092).
2. 1-Deoxy-D-xylulose 5-phosphate <=> 2-C-Methyl-D-erythritol 4-phosphate. 2-C-Methyl-D-erythritol 4-phosphate + NADP+ <=> 1-Deoxy-D-xylulose 5-phosphate + NADPH + H+ (R05688, EC 1.1.1.267). Catalysed by 1-deoxy-D-xylulose-5-phosphate reductoisomerase: dxr (Fuma_03973).
3. 2-C-Methyl-D-erythritol 4-phosphate <=> 4-(Cytidine 5'-diphospho)-2-C-methyl-D-erythritol. 2-C-Methyl-D-erythritol 4-phosphate + CTP <=> 4-(Cytidine 5'-diphospho)-2-C-methyl-D-erythritol + Diphosphate (R05633, EC 2.7.7.60). Catalysed by 2-C-methyl-D-erythritol 4-phosphate cytidylyltransferase: ispD (Fuma_02428).
4. 4-(Cytidine 5'-diphospho)-2-C-methyl-D-erythritol <=> 2-Phospho-4-(cytidine 5'-diphospho)-2-C-methyl-D-erythritol. 4-(Cytidine 5'-diphospho)-2-C-methyl-D-erythritol + ATP <=> 2-Phospho-4-(cytidine 5'-diphospho)-2-C-methyl-D-erythritol + ADP (R05634, EC 2.7.1.148). Catalysed by 4-diphosphocytidyl-2-C-methyl-D-erythritol kinase: ispE (Fuma_01096).
5. 2-Phospho-4-(cytidine 5'-diphospho)-2-C-methyl-D-erythritol <=> 2-C-Methyl-D-erythritol 2,4-cyclodiphosphate. 2-Phospho-4-(cytidine 5'-diphospho)-2-C-methyl-D-erythritol <=> 2-C-Methyl-D-erythritol 2,4-cyclodiphosphate + CMP (R05637, EC 4.6.1.12). Catalysed by 2-C-methyl-D-erythritol 2,4-cyclodiphosphate synthase: ispF (Fuma_06227).
6. 2-C-Methyl-D-erythritol 2,4-cyclodiphosphate <=> 1-Hydroxy-2-methyl-2-butenyl 4-diphosphate. 2-C-Methyl-D-erythritol 2,4-cyclodiphosphate + 2 Reduced ferredoxin <=> 1-Hydroxy-2-methyl-2-butenyl 4-diphosphate + H2O + 2 Oxidized ferredoxin (R08689, EC 1.17.7.1). Catalysed by (E)-4-hydroxy-3-methylbut-2-enyl-diphosphate synthase: ispG (Fuma_05022). Alternatively: 1-Hydroxy-2-methyl-2-butenyl 4-diphosphate + H2O + Oxidized flavodoxin <=> 2-C-Methyl-D-erythritol 2,4-cyclodiphosphate + Reduced flavodoxin (R10859, EC 1.17.7.3). Catalysed by (E)-4-hydroxy-3-methylbut-2-enyl-diphosphate synthase: ispG.
7. 1-Hydroxy-2-methyl-2-butenyl 4-diphosphate <=> Isopentenyl diphosphate. 1-Hydroxy-2-methyl-2-butenyl 4-diphosphate + 2 Reduced ferredoxin + 2 H+ <=> Isopentenyl diphosphate + 2 Oxidized ferredoxin + H2O (R05884, EC 1.17.7.4). Catalysed by 4-hydroxy-3-methylbut-2-en-1-yl diphosphate reductase: ispH (Fuma_05752).
8. Isopentenyl diphosphate <=> Dimethylallyl diphosphate (R01123, EC 5.3.3.2). Catalysed by isopentenyl-diphosphate Delta-isomerase: idi (Fuma_04616).

Reaction sequence 7
1. L-Glutamyl-tRNA(Glu) <=> (S)-4-Amino-5-oxopentanoate. L-Glutamyl-tRNA(Glu) + NADPH + H+ <=> (S)-4-Amino-5-oxopentanoate + tRNA(Glu) + NADP+ (R04109, EC 1.2.1.70). Catalysed by glutamyl-tRNA reductase: hemA (Fuma_03836).
2. (S)-4-Amino-5-oxopentanoate <=> 5-Aminolevulinate. 5-Aminolevulinate <=> (S)-4-Amino-5-oxopentanoate (R02272, EC 5.4.3.8). Catalysed by glutamate-1-semialdehyde 2,1-aminomutase: hemL (Fuma_00030), kanB (Fuma_06194).
3. 5-Aminolevulinate <=> Porphobilinogen. 2 5-Aminolevulinate <=> Porphobilinogen + 2 H2O (R00036, EC 4.2.1.24). Catalysed by porphobilinogen synthase: hemB (Fuma_02754).
4. Porphobilinogen <=> Hydroxymethylbilane. 4 Porphobilinogen + H2O <=> Hydroxymethylbilane + 4 Ammonia (R00084, EC 2.5.1.61). Catalysed by hydroxymethylbilane synthase: hemC (Fuma_00258).
5. Hydroxymethylbilane <=> Uroporphyrinogen III. Hydroxymethylbilane <=> Uroporphyrinogen III + H2O (R03165, EC 4.2.1.75). Catalysed by uroporphyrinogen-III synthase: Fuma_04069; uroporphyrinogen III methyltransferase / synthase: nasF (Fuma_04405).
6. Uroporphyrinogen III <=> Coproporphyrinogen III. Uroporphyrinogen III <=> Coproporphyrinogen III + 4 CO2 (R03197, EC 4.1.1.37). Catalysed by uroporphyrinogen decarboxylase: hemE (Fuma_03391).
7. Coproporphyrinogen III <=> Coproporphyrin III. Coproporphyrinogen III + 3 Oxygen <=> Coproporphyrin III + 3 Hydrogen peroxide (R04178, EC 1.3.3.15). Catalysed by protoporphyrinogen/coproporphyrinogen III oxidase: hemY_2 (Fuma_03390).
8. Coproporphyrin III <=> Fe-coproporphyrin III. Fe-coproporphyrin III + 2 H+ <=> Coproporphyrin III + Fe2+ (R11329, EC 4.99.1.9). Catalysed by protoporphyrin/coproporphyrin ferrochelatase: hemH (Fuma_03478).
9. Fe-coproporphyrin III <=> Heme. Fe-coproporphyrin III + 2 Hydrogen peroxide <=> Heme + 2 CO2 + 4 H2O (R11522, EC 1.3.98.5). Catalysed by hydrogen peroxide-dependent heme synthase: Fuma_03866.

Reaction sequence 8
1. L-Aspartate <=> 4-Phospho-L-aspartate. ATP + L-Aspartate <=> ADP + 4-Phospho-L-aspartate (R00480, EC 2.7.2.4). Catalysed by aspartate kinase: lysC (Fuma_01483).
2. 4-Phospho-L-aspartate <=> L-Aspartate 4-semialdehyde. L-Aspartate 4-semialdehyde + Orthophosphate + NADP+ <=> 4-Phospho-L-aspartate + NADPH + H+ (R02291, EC 1.2.1.11). Catalysed by aspartate-semialdehyde dehydrogenase: asd (Fuma_01359).
3. L-Aspartate 4-semialdehyde <=> (2S,4S)-4-Hydroxy-2,3,4,5-tetrahydrodipicolinate. L-Aspartate 4-semialdehyde + Pyruvate <=> (2S,4S)-4-Hydroxy-2,3,4,5-tetrahydrodipicolinate + H2O (R10147, EC 4.3.3.7). Catalysed by 4-hydroxy-tetrahydrodipicolinate synthase: yagE_2 (Fuma_03117), dapA_2 (Fuma_04376).
4. (2S,4S)-4-Hydroxy-2,3,4,5-tetrahydrodipicolinate <=> 2,3,4,5-Tetrahydrodipicolinate. 2,3,4,5-Tetrahydrodipicolinate + NAD+ + H2O <=> (2S,4S)-4-Hydroxy-2,3,4,5-tetrahydrodipicolinate + NADH + H+ (R04198, EC 1.17.1.8). Catalysed by 4-hydroxy-tetrahydrodipicolinate reductase: dapB (Fuma_00954). Alternatively: 2,3,4,5-Tetrahydrodipicolinate + NADP+ + H2O <=> (2S,4S)-4-Hydroxy-2,3,4,5-tetrahydrodipicolinate + NADPH + H+ (R04199, EC 1.17.1.8). Catalysed by 4-hydroxy-tetrahydrodipicolinate reductase: dapB.
5. 2,3,4,5-Tetrahydrodipicolinate <=> LL-2,6-Diaminoheptanedioate. LL-2,6-Diaminoheptanedioate + 2-Oxoglutarate <=> 2,3,4,5-Tetrahydrodipicolinate + L-Glutamate + H2O (R07613, EC 2.6.1.83). Catalysed by LL-diaminopimelate aminotransferase: dapL (Fuma_02692).
6. LL-2,6-Diaminoheptanedioate <=> meso-2,6-Diaminoheptanedioate (R02735, EC 5.1.1.7). Catalysed by diaminopimelate epimerase: dapF (Fuma_03907).
7. meso-2,6-Diaminoheptanedioate <=> L-Lysine. meso-2,6-Diaminoheptanedioate <=> L-Lysine + CO2 (R00451, EC 4.1.1.20). Catalysed by diaminopimelate decarboxylase: lysA (Fuma_01017), ldc (Fuma_06208).

Reaction sequence 9
1. ADP <=> dADP. dADP + Thioredoxin disulfide + H2O <=> Thioredoxin + ADP (R02017, EC 1.17.4.1). Catalysed by ribonucleoside-diphosphate reductase alpha chain: nrdZ (Fuma_03999); ribonucleoside-diphosphate reductase beta chain: nrdB (Fuma_04000).
2. dADP <=> dATP. ATP + dADP <=> ADP + dATP (R01137, EC 2.7.4.6). Catalysed by nucleoside-diphosphate kinase: ndk (Fuma_05932).
3. New starting compound: GDP <=> dGDP. dGDP + Thioredoxin disulfide + H2O <=> GDP + Thioredoxin (R02019, EC 1.17.4.1). Catalysed by ribonucleoside-diphosphate reductase alpha chain: nrdZ; ribonucleoside-diphosphate reductase beta chain: nrdB.
4. dGDP <=> dGTP. ATP + dGDP <=> ADP + dGTP (R01857, EC 2.7.4.6). Catalysed by nucleoside-diphosphate kinase: ndk.
5. New starting compound: CDP <=> dCDP. dCDP + Thioredoxin disulfide + H2O <=> Thioredoxin + CDP (R02024, EC 1.17.4.1). Catalysed by ribonucleoside-diphosphate reductase alpha chain: nrdZ; ribonucleoside-diphosphate reductase beta chain: nrdB.
6. dCDP <=> dCTP. ATP + dCDP <=> ADP + dCTP (R02326, EC 2.7.4.6). Catalysed by nucleoside-diphosphate kinase: ndk.

Name of this pathway: Metabolic pathways - Fuerstiella marisgermanici
KEGG pathway fmr01100
Class: Pathway map
